De Novo Triacylglycerol Biosynthesis TG(21:0/i-13:0/i-16:0) (SMP0109697, PW110740)

Organism: Bos taurus
Category: Metabolic

Description:
A triglyceride (TG, triacylglycerol, TAG, or triacylglyceride) is an ester derived from glycerol and three fatty acids. Triglycerides are the main constituents of body fat in humans and other animals, as well as vegetable fat. They are also present in the blood to enable the bidirectional transference of adipose fat and blood glucose from the liver, and are a major component of human skin oils (Wikipedia). De novo biosynthesis of triglycerides is also known as the phosphatidic acid pathway, and it is mainly associated with the liver and adipose tissue. All membrane-localized enzymes are coloured dark green in the image. First, dihydroxyacetone phosphate (or glycerone phosphate) from glycolysis is used by the cytosolic enzyme glycerol-3-phosphate dehydrogenase [NAD(+)] to synthesize sn-glycerol 3-phosphate. Second, the mitochondrial outer membrane enzyme glycerol-3-phosphate acyltransferase esterifies an acyl-group to the sn-1 position of sn-glycerol 3-phosphate to form 1-acyl-sn-glycerol 3-phosphate (lysophosphatidic acid or LPA). The next three steps are localized to the endoplasmic reticulum membrane. The enzyme 1-acyl-sn-glycerol-3-phosphate acyltransferase converts LPA into phosphatidic acid (1,2-diacyl-sn-glycerol 3-phosphate) by esterifying an acyl-group to the sn-2 position of the glycerol backbone. Next, magnesium-dependent phosphatidate phosphatase catalyzes the conversion of phosphatidic acid into diacylglycerol. Last, the enzyme diacylglycerol O-acyltransferase synthesizes triacylglycerol from diacylglycerol and a fatty acyl-CoA.

Steps:
1. NADH + Dihydroxyacetone phosphate + Hydrogen Ion => NAD + Glycerol 3-phosphate; catalysed by Glycerol-3-phosphate dehydrogenase [NAD(+)], cytoplasmic (GPD1)
2. Heneicosanoyl-CoA + Glycerol 3-phosphate => Coenzyme A + LPA(21:0/0:0); catalysed by Dihydroxyacetone phosphate acyltransferase (GNPAT)
3. Transport: LPA(21:0/0:0) [Mitochondrial Outer Membrane] => LPA(21:0/0:0) [Endoplasmic Reticulum Membrane]
4. LPA(21:0/0:0) + Isotridecanoyl-CoA => Coenzyme A + PA(21:0/i-13:0); catalysed by 1-acyl-sn-glycerol-3-phosphate acyltransferase alpha (AGPAT1)
5. PA(21:0/i-13:0) + Water => Phosphate + DG(21:0/i-13:0/0:0); catalysed by Lipin 1 (LPIN1)
6. Isohexadecanoyl-CoA + DG(21:0/i-13:0/0:0) => Coenzyme A + TG(21:0/i-13:0/i-16:0); catalysed by Diacylglycerol O-acyltransferase 1 (DGAT1)

Linked pathways:
Glycolysis via Dihydroxyacetone phosphate

Proteins:
Glycerol-3-phosphate dehydrogenase [NAD(+)], cytoplasmic (GPD1, Q5EA88); Dihydroxyacetone phosphate acyltransferase (GNPAT, A4IF87); Lipin 1 (LPIN1, E1BPE8); Diacylglycerol O-acyltransferase 1 (DGAT1, Q8MK44); 1-acyl-sn-glycerol-3-phosphate acyltransferase alpha (AGPAT1, Q95JH2)

Metabolites:
Coenzyme A; DG(21:0/i-13:0/0:0); Dihydroxyacetone phosphate; Glycerol 3-phosphate; Heneicosanoyl-CoA; Hydrogen Ion; Isohexadecanoyl-CoA; Isotridecanoyl-CoA; LPA(21:0/0:0); NAD; NADH; PA(21:0/i-13:0); Phosphate; TG(21:0/i-13:0/i-16:0); Water